One subsystem of Parabacteroides sp. D13 (cgj-tang/MAMBO_MCMC_run), a genome-scale metabolic model of Parabacteroides sp. D13: 4 reactions and 4 genes.
The model file names no subsystems; reactions are grouped by the subsystem or pathway that their identifiers have in BiGG, VMH, KEGG or MetaCyc, so a group may be only a fragment of its pathway.

- 2-Demethylmenaquinone 8 + S-Adenosyl-L-methionine <-> S-Adenosyl-L-homocysteine + proton + Menaquinone 8 in the cytosol. S-adenosylmethione:2-demthylmenaquinone methyltransferase (menaquinone 8), encoded by 0000000.0.peg.3186 [g116] or 0000000.0.peg.697 [g117].
- S-Adenosyl-L-methionine + Demethylphylloquinone <-> S-Adenosyl-L-homocysteine + proton + phylloquinone in the cytosol. 2-heptaprenyl-1,4-naphthoquinone methyltransferase (EC 2.1.1.163) (EC 2.1.1.-), encoded by 0000000.0.peg.3186 [g116] or 0000000.0.peg.3186 [g116] or 0000000.0.peg.697 [g117].
- 1,4-Dihydroxy-2-naphthoate + Phytyl diphosphate <-> carbon dioxide + Demethylphylloquinone + proton + Diphosphate in the cytosol. 1,4-dihydroxy-2-naphthoate octaprenyltransferase (EC 2.5.1.74), encoded by 0000000.0.peg.2694 [g247].
- 2-Oxoglutarate + proton + Isochorismate -> 2-Succinyl-5-enolpyruvyl-6-hydroxy-3-cyclohexene-1-carboxylate + carbon dioxide in the cytosol. 2-succinyl-5-enolpyruvyl-6-hydroxy-3-cyclohexene-1-carboxylic-acid synthase (EC 2.2.1.9), encoded by 0000000.0.peg.1871 [g658].

Subsystem: Ubiquinone and other terpenoid-quinone biosynthesis